One subsystem of 370_genome (pavan-kumar-s/community_modelling), a genome-scale metabolic model of an organism or community that the file does not name: 14 reactions and 2 genes.

1. ATP:2'-deoxy-5-hydroxymethylcytidine-5'-diphosphate phosphotransferase, EC 2.7.4.6
   ATP + 2'-Deoxy-5-hydroxymethylcytidine-5'-diphosphate <=> ADP + 2'-Deoxy-5-hydroxymethylcytidine-5'-triphosphate  (cytosol)

2. ATP:UDP phosphotransferase, EC 2.7.4.6
   ATP + UDP <=> ADP + UTP  (cytosol)

3. ATP:GDP phosphotransferase, EC 2.7.4.6
   ATP + GDP <=> ADP + GTP  (cytosol)

4. ATP:nucleoside-diphosphate phosphotransferase, EC 2.7.4.6
   ATP + NDP <=> ADP + NTP  (cytosol)

5. ATP:CMP phosphotransferase, EC 2.7.4.14, 2.7.4.25
   H+ + ATP + CMP => ADP + CDP  (cytosol)
   Genes: NODE_1_826116_825391 or NODE_1_933815_933102

6. ATP:CDP phosphotransferase, EC 2.7.4.6
   ATP + CDP <=> ADP + CTP  (cytosol)

7. ATP:IDP phosphotransferase, EC 2.7.4.6
   ATP + IDP <=> ADP + ITP  (cytosol)

8. ATP:dADP phosphotransferase, EC 2.7.4.6
   ATP + dADP <=> ADP + dATP  (cytosol)

9. ATP:dCMP phosphotransferase, EC 2.7.4.14, 2.7.4.25
   H+ + ATP + dCMP <=> ADP + dCDP  (cytosol)
   Genes: NODE_1_826116_825391 or NODE_1_933815_933102

10. ATP:dCDP phosphotransferase, EC 2.7.4.6
   ATP + dCDP <=> ADP + dCTP  (cytosol)

11. ATP:dGDP phosphotransferase, EC 2.7.4.6
   ATP + dGDP <=> ADP + dGTP  (cytosol)

12. ATP:dTDP phosphotransferase, EC 2.7.4.6
   ATP + dTDP <=> ADP + TTP  (cytosol)

13. ATP:dUDP phosphotransferase, EC 2.7.4.6
   ATP + dUDP <=> ADP + dUTP  (cytosol)

14. ATP:dIDP phosphotransferase, EC 2.7.4.6
   ATP + dIDP <=> ADP + dITP  (cytosol)

Genes: NODE_1_826116_825391, NODE_1_933815_933102

Subsystem: CMP phosphorylation